# Lysine biosynthesis - Escherichia coli O17:K52:H18 UMN026 (ExPEC)
KEGG pathway eum00300
Organism: Escherichia coli O17:K52:H18 UMN026 (ExPEC) (Prokaryotes > Bacteria > Enterobacteria > Escherichia)
Projected from a reference pathway through KEGG orthologs, so not all of it need apply to this organism.
Class: Metabolism > Amino acid metabolism

Lysine biosynthesis, succinyl-DAP pathway, aspartate => lysine (module M00016, complete in this genome)
(1) L-Aspartate => 4-Phospho-L-aspartate. ATP + L-Aspartate <=> ADP + 4-Phospho-L-aspartate (R00480, EC 2.7.2.4). Catalysed by aspartate kinase: lysC (ECUMN_4557); bifunctional aspartokinase / homoserine dehydrogenase 1: thrA (ECUMN_0002); bifunctional aspartokinase / homoserine dehydrogenase 2: metL (ECUMN_4470).
(2) 4-Phospho-L-aspartate => L-Aspartate 4-semialdehyde. L-Aspartate 4-semialdehyde + Orthophosphate + NADP+ <=> 4-Phospho-L-aspartate + NADPH + H+ (R02291, EC 1.2.1.11). Catalysed by aspartate-semialdehyde dehydrogenase: asd (ECUMN_3897).
(3) L-Aspartate 4-semialdehyde => (2S,4S)-4-Hydroxy-2,3,4,5-tetrahydrodipicolinate. L-Aspartate 4-semialdehyde + Pyruvate <=> (2S,4S)-4-Hydroxy-2,3,4,5-tetrahydrodipicolinate + H2O (R10147, EC 4.3.3.7). Catalysed by 4-hydroxy-tetrahydrodipicolinate synthase: dapA (ECUMN_2791).
(4) (2S,4S)-4-Hydroxy-2,3,4,5-tetrahydrodipicolinate => 2,3,4,5-Tetrahydrodipicolinate. 2,3,4,5-Tetrahydrodipicolinate + NAD+ + H2O <=> (2S,4S)-4-Hydroxy-2,3,4,5-tetrahydrodipicolinate + NADH + H+ (R04198, EC 1.17.1.8). Catalysed by 4-hydroxy-tetrahydrodipicolinate reductase: dapB (ECUMN_0032). Alternatively: 2,3,4,5-Tetrahydrodipicolinate + NADP+ + H2O <=> (2S,4S)-4-Hydroxy-2,3,4,5-tetrahydrodipicolinate + NADPH + H+ (R04199, EC 1.17.1.8). Catalysed by 4-hydroxy-tetrahydrodipicolinate reductase: dapB.
(5) 2,3,4,5-Tetrahydrodipicolinate => N-Succinyl-2-L-amino-6-oxoheptanedioate. Succinyl-CoA + 2,3,4,5-Tetrahydrodipicolinate + H2O <=> CoA + N-Succinyl-2-L-amino-6-oxoheptanedioate (R04365, EC 2.3.1.117). Catalysed by 2,3,4,5-tetrahydropyridine-2,6-dicarboxylate N-succinyltransferase: dapD (ECUMN_0162).
(6) N-Succinyl-2-L-amino-6-oxoheptanedioate <=> N-Succinyl-LL-2,6-diaminoheptanedioate. N-Succinyl-LL-2,6-diaminoheptanedioate + 2-Oxoglutarate <=> N-Succinyl-2-L-amino-6-oxoheptanedioate + L-Glutamate (R04475, EC 2.6.1.17). Catalysed by acetylornithine/N-succinyldiaminopimelate aminotransferase: argD (ECUMN_3822).
(7) N-Succinyl-LL-2,6-diaminoheptanedioate => LL-2,6-Diaminoheptanedioate. N-Succinyl-LL-2,6-diaminoheptanedioate + H2O <=> Succinate + LL-2,6-Diaminoheptanedioate (R02734, EC 3.5.1.18). Catalysed by succinyl-diaminopimelate desuccinylase: dapE (ECUMN_2784).
(8) LL-2,6-Diaminoheptanedioate <=> meso-2,6-Diaminoheptanedioate (R02735, EC 5.1.1.7). Catalysed by diaminopimelate epimerase: dapF (ECUMN_4334).
(9) meso-2,6-Diaminoheptanedioate => L-Lysine. meso-2,6-Diaminoheptanedioate <=> L-Lysine + CO2 (R00451, EC 4.1.1.20). Catalysed by diaminopimelate decarboxylase: lysA (ECUMN_3166).

Further reactions
* meso-2,6-Diaminoheptanedioate => UDP-N-acetylmuramoyl-L-alanyl-gamma-D-glutamyl-meso-2,6-diaminopimelate. ATP + UDP-N-acetylmuramoyl-L-alanyl-D-glutamate + meso-2,6-Diaminoheptanedioate <=> ADP + Orthophosphate + UDP-N-acetylmuramoyl-L-alanyl-gamma-D-glutamyl-meso-2,6-diaminopimelate (R02788, EC 6.3.2.13). Catalysed by UDP-N-acetylmuramoyl-L-alanyl-D-glutamate--2,6-diaminopimelate ligase: murE (ECUMN_0085).
* UDP-N-acetylmuramoyl-L-alanyl-gamma-D-glutamyl-meso-2,6-diaminopimelate => UDP-N-acetylmuramoyl-L-alanyl-D-glutamyl-6-carboxy-L-lysyl-D-alanyl-D-alanine. ATP + UDP-N-acetylmuramoyl-L-alanyl-gamma-D-glutamyl-meso-2,6-diaminopimelate + D-Alanyl-D-alanine <=> ADP + Orthophosphate + UDP-N-acetylmuramoyl-L-alanyl-D-glutamyl-6-carboxy-L-lysyl-D-alanyl-D-alanine (R04617, EC 6.3.2.10). Catalysed by UDP-N-acetylmuramoyl-tripeptide--D-alanyl-D-alanine ligase: murF (ECUMN_0086).
* L-Homoserine <=> L-Aspartate 4-semialdehyde. L-Homoserine + NAD+ <=> L-Aspartate 4-semialdehyde + NADH + H+ (R01773, EC 1.1.1.3). Catalysed by bifunctional aspartokinase / homoserine dehydrogenase 1: thrA; bifunctional aspartokinase / homoserine dehydrogenase 2: metL.
* L-Homoserine <=> L-Aspartate 4-semialdehyde. L-Homoserine + NADP+ <=> L-Aspartate 4-semialdehyde + NADPH + H+ (R01775, EC 1.1.1.3). Catalysed by bifunctional aspartokinase / homoserine dehydrogenase 1: thrA; bifunctional aspartokinase / homoserine dehydrogenase 2: metL.

Compounds on the reference map, across all species
Acetyl-CoA; 2-Oxoglutarate; L-Lysine; L-Aspartate; L-Homoserine; 2-Oxoadipate; L-Aspartate 4-semialdehyde; N6-(L-1,3-Dicarboxypropyl)-L-lysine; LL-2,6-Diaminoheptanedioate; meso-2,6-Diaminoheptanedioate; L-2-Aminoadipate; (R)-2-Hydroxybutane-1,2,4-tricarboxylate; 4-Phospho-L-aspartate; L-2-Amino-6-oxoheptanedioate; 2,3,4,5-Tetrahydrodipicolinate; (Z)-But-1-ene-1,2,4-tricarboxylate; L-2-Aminoadipate 6-semialdehyde; N6-Acetyl-LL-2,6-diaminoheptanedioate; N-Succinyl-LL-2,6-diaminoheptanedioate; N-Succinyl-2-L-amino-6-oxoheptanedioate; UDP-N-acetylmuramoyl-L-alanyl-gamma-D-glutamyl-meso-2,6-diaminopimelate; UDP-N-acetylmuramoyl-L-alanyl-D-glutamyl-6-carboxy-L-lysyl-D-alanyl-D-alanine; alpha-Aminoadipoyl-S-acyl enzyme; N-Acetyl-L-2-amino-6-oxopimelate; L-2-Aminoadipate adenylate; Homoisocitrate; L-Pyrrolysine; LysW-gamma-L-alpha-aminoadipate; LysW-gamma-L-alpha-aminoadipyl 6-phosphate; LysW-gamma-L-alpha-aminoadipate 6-semialdehyde; LysW-gamma-L-lysine; (2S,4S)-4-Hydroxy-2,3,4,5-tetrahydrodipicolinate; (2R,3R)-3-Methylornithine; (2R,3R)-3-Methylornithinyl-N6-lysine; (2R,3R)-3-Methylglutamyl-5-semialdehyde-N6-lysine

Modules complete in this genome
* Lysine biosynthesis, succinyl-DAP pathway, aspartate => lysine (M00016)

Related pathways
* Glycolysis / Gluconeogenesis; Citrate cycle (TCA cycle); Alanine, aspartate and glutamate metabolism; Glycine, serine and threonine metabolism; Lysine degradation; Peptidoglycan biosynthesis; Pyruvate metabolism
